Nostoc-punctiforme (paromita98/RECONSTRUCTION-OF-GENOME-SCALE-METABOLIC-MODEL): gamma-hexachlorocyclohexane degradation
Organism: Nostoc punctiforme
3 reactions and 3 genes.

1. 3-oxoadipate:NAD+ oxidoreductase, EC 1.3.1.32
   H+ + NADH + Maleylacetate → NAD + 3-Oxoadipate  (cytosol)
   Genes: NC_010628_1_1438454_1439893 or NC_010628_1_5750483_5749086 or NC_010628_1_6551377_6552798

2. 3-oxoadipate:NADP+ oxidoreductase, EC 1.3.1.32
   H+ + NADPH + Maleylacetate → NADP + 3-Oxoadipate  (cytosol)
   Genes: NC_010628_1_1438454_1439893 or NC_010628_1_5750483_5749086 or NC_010628_1_6551377_6552798

3. maleylacetate reductase, EC 1.3.1.32
   H+ + NADH + 5-Methylmaleylacetate → NAD + 2-Methyl-3-oxoadipate  (cytosol)
   Genes: NC_010628_1_1438454_1439893 or NC_010628_1_5750483_5749086 or NC_010628_1_6551377_6552798